One subsystem of AGORA2 Streptococcus mutans U138, a genome-scale metabolic model of Streptococcus mutans U138, version 2.01: 11 reactions and 6 genes.

1. UDP-apiose:apigenin 7-O-beta-D-glucoside 2-O-beta-D-apiofuranosyltransferase
   Apigenin 7-O-beta-D-glucoside + UDP-apiose <=> Apigenin 7-O-[beta-D-apiosyl-(1->2)-beta-D-glucoside] + H+ + UDP  (cytosol)
   Genes: SMU60_RS02875

2. Digalacturonate hydrolase
   Digalacturonate + H2O <=> 2 D-Galacturonate  (cytosol)
   Genes: WP_002265095.1 or SMU60_RS02365

3. Inulin degradation by beta-2->1-fructanase
   29 H2O + Chicory inulin => 29 D-Fructose + D-glucose  (cytosol)

4. Beta-2-1 fructan degradation, extracellular, EC 3.2.1.65
   2 H2O + Kestose (2 fru, 1 glc inulin-type fructo-oligosaccharide) => 2 D-Fructose + D-glucose  (extracellular space)

5. Beta-2-1 fructan degradation, extracellular, EC 3.2.1.65
   4 H2O + Kestopentaose (4 fru, 1 glc inulin-type fructo-oligosaccharide) => 4 D-Fructose + D-glucose  (extracellular space)

6. Beta-2-1 fructan degradation, extracellular, EC 3.2.1.65
   3 H2O + Kestotetraose (3 fru, 1 glc inulin-type fructo-oligosaccharide) => 3 D-Fructose + D-glucose  (extracellular space)

7. a-galactosidase (stachyose), EC 3.2.1.22
   H2O + Stachyose <=> D-Galactose + Raffinose  (cytosol)
   Genes: WP_002265092.1 or SMU60_RS01775

8. Raffinose galactohydrolase, EC 3.2.1.22
   H2O + Raffinose => D-Galactose + Sucrose  (cytosol)
   Genes: WP_002265092.1 or SMU60_RS01775

9. sucrose hydrolyzing enzyme, EC 3.2.1.26
   H2O + Sucrose => D-Fructose + D-glucose  (cytosol)

10. raffinose hydrolyzing enzyme, EC 3.2.1.26
   H2O + Raffinose => D-Fructose + Melibiose  (cytosol)
   Genes: SMU60_RS06560

11. a-galactosidase (melibiose), EC 3.2.1.22
   H2O + Melibiose => D-Galactose + D-glucose  (cytosol)
   Genes: WP_002265092.1 or SMU60_RS01775

Subsystem: Plant polysaccharide degradation